Path2Models BMID000000140662: genome-scale metabolic model of Clostridium botulinum (strain Langeland / NCTC 10281 / Type F)
Generated automatically from KEGG and MetaCyc with the SuBliMinaL Toolbox for the Path2Models project (PMID 24180668). The file also holds 1596 placeholder transport steps without genes, one for each metabolite, which are not listed.

The model has 1597 reactions, 3129 metabolites and 1221 genes. Metabolites by compartment: intracellular 1548, extracellular 1548, biomass 33.
The model assigns no subsystems; reactions are grouped by the KEGG pathway of their KEGG reaction, so a group may be only a fragment of its pathway. Arrows are two-way because the pipeline did not curate directions.

Subsystems (reactions, genes):
- Reactions with no subsystem: 623, 405
- Purine metabolism: 98, 107
- Pyrimidine metabolism: 81, 86
- Porphyrin and chlorophyll metabolism: 57, 49
- Glycolysis / Gluconeogenesis: 45, 72
- Fatty acid biosynthesis: 44, 13
- Cysteine and methionine metabolism: 39, 62
- Amino sugar and nucleotide sugar metabolism: 38, 59
- Arginine and proline metabolism: 38, 60
- Pyruvate metabolism: 32, 56
- Pentose phosphate pathway: 27, 42
- Aminoacyl-tRNA biosynthesis: 27, 59
- Glycine, serine and threonine metabolism: 26, 48
- Methane metabolism: 25, 55
- Butanoate metabolism: 25, 41
- Carbon fixation pathways in prokaryotes: 24, 57
- One carbon pool by folate: 24, 23
- Pantothenate and CoA biosynthesis: 24, 28
- Glycerophospholipid metabolism: 24, 27
- Alanine, aspartate and glutamate metabolism: 23, 54
- Fructose and mannose metabolism: 22, 31
- Nicotinate and nicotinamide metabolism: 22, 22
- Glyoxylate and dicarboxylate metabolism: 21, 23
- Folate biosynthesis: 20, 15
- Carbon fixation in photosynthetic organisms: 19, 39
- Citrate cycle (TCA cycle): 19, 24
- Terpenoid backbone biosynthesis: 17, 22
- Lysine biosynthesis: 17, 30
- Phenylalanine, tyrosine and tryptophan biosynthesis: 17, 28
- Nitrogen metabolism: 16, 20
- Vitamin B6 metabolism: 16, 10
- Starch and sucrose metabolism: 15, 23
- Valine, leucine and isoleucine degradation: 15, 13
- Glycerolipid metabolism: 15, 21
- Peptidoglycan biosynthesis: 15, 23
- Thiamine metabolism: 14, 18
- Galactose metabolism: 13, 17
- Tryptophan metabolism: 13, 9
- Histidine metabolism: 13, 21
- Tyrosine metabolism: 13, 10
- Valine, leucine and isoleucine biosynthesis: 12, 7
- Benzoate degradation: 11, 13
- Riboflavin metabolism: 11, 17
- Biotin metabolism: 11, 10
- Fatty acid degradation: 9, 13
- Sulfur metabolism: 9, 17
- Phenylalanine metabolism: 9, 20
- Selenocompound metabolism: 9, 13
- Propanoate metabolism: 8, 14
- beta-Alanine metabolism: 8, 10
- Chloroalkane and chloroalkene degradation: 8, 7
- Ubiquinone and other terpenoid-quinone biosynthesis: 7, 6
- D-Glutamine and D-glutamate metabolism: 7, 21
- Lysine degradation: 6, 7
- Glutathione metabolism: 6, 4
- Steroid degradation: 6, 0
- Biosynthesis of unsaturated fatty acids: 5, 5
- Taurine and hypotaurine metabolism: 5, 14
- Pentose and glucuronate interconversions: 4, 6
- Ascorbate and aldarate metabolism: 4, 5
- Streptomycin biosynthesis: 4, 6
- Polycyclic aromatic hydrocarbon degradation: 4, 1
- Inositol phosphate metabolism: 3, 4
- Cyanoamino acid metabolism: 3, 7
- Glucosinolate biosynthesis: 3, 2
- Isoquinoline alkaloid biosynthesis: 3, 5
- Xylene degradation: 3, 5
- Naphthalene degradation: 3, 2
- D-Arginine and D-ornithine metabolism: 3, 0
- Fatty acid elongation: 2, 2
- Tropane, piperidine and pyridine alkaloid biosynthesis: 2, 9
- Dioxin degradation: 2, 5
- D-Alanine metabolism: 2, 8
- Butirosin and neomycin biosynthesis: 2, 6
- Polyketide sugar unit biosynthesis: 2, 4
- Aminobenzoate degradation: 2, 4
- Lipoic acid metabolism: 2, 4
- Primary bile acid biosynthesis: 2, 3
- Ether lipid metabolism: 2, 1
- Sphingolipid metabolism: 2, 1
- Synthesis and degradation of ketone bodies: 1, 1
- Novobiocin biosynthesis: 1, 4
- Caprolactam degradation: 1, 1
- Biosynthesis of vancomycin group antibiotics: 1, 2
- Tetracycline biosynthesis: 1, 4
- Aflatoxin biosynthesis: 1, 4
- Nitrotoluene degradation: 1, 7
- Zeatin biosynthesis: 1, 1
- N-Glycan biosynthesis: 1, 1
- Biosynthesis of ansamycins: 1, 2
- Limonene and pinene degradation: 1, 1
- Bisphenol degradation: 1, 1
- Styrene degradation: 1, 2
- C5-Branched dibasic acid metabolism: 1, 0
- Chlorocyclohexane and chlorobenzene degradation: 1, 3

Biomass reaction BIOMASS_REACTION: glycine + L-tyrosine zwitterion + L-aspartate(1-) + L-lysinium(1+) + L-threonine zwitterion + L-isoleucine zwitterion + L-leucine zwitterion + L-valine zwitterion + L-argininium(1+) + L-asparagine zwitterion + glutamate(1-) + L-glutamine zwitterion + L-proline + L-histidine zwitterion + L-alanine zwitterion + L-serine + L-cysteine zwitterion + L-methionine zwitterion + L-phenylalanine + L-tryptophan zwitterion + AMP + GMP(3-) + CMP + UMP(2-) + dAMP + dGMP(2-) + dCMP(2-) + dTMP + glycogen + ATP => ADP + phosphate + biomass